ModelinRefCondition_indole_c (bgoli/cbmpy-dev): Reactions with no subsystem
Organism: an organism or community that the file does not name
47 reactions.

1. BiomassLipid
   0.13211 Digalactosyl-diacylglycerol(n-C16) + 0.009757 Digalactosyl-diacylglycerol(n-C16_1) + 0.00226 Digalactosyl-diacylglycerol(n-C18_0) + 0.002953 Digalactosyl-diacylglycerol(n-C18_1) + 0.002953 Digalactosyl-diacylglycerol(n-C18_1) + 0.033727 Digalactosyl-diacylglycerol(n-C18_2) + 0.073361 Digalactosyl-diacylglycerol(n-C18_3) + 0.000963 Digalactosyl-diacylglycerol(n-C18_3) + 0.00398 Digalactosyl-diacylglycerol(n-C18_4) + 0.192938 1,2-Diacyl-3-beta-D-galactosyl-sn-glycerol (n-C16) + 0.01123 1,2-Diacyl-3-beta-D-galactosyl-sn-glycerol (n-C16_1) + 0.000497 1,2-Diacyl-3-beta-D-galactosyl-sn-glycerol (n-C18_0) + 0.004602 1,2-Diacyl-3-beta-D-galactosyl-sn-glycerol (n-C18_1) + 0.004602 1,2-Diacyl-3-beta-D-galactosyl-sn-glycerol (n-C18_1) + 0.061434 1,2-Diacyl-3-beta-D-galactosyl-sn-glycerol (n-C18_2) + 0.091587 1,2-Diacyl-3-beta-D-galactosyl-sn-glycerol (n-C18_3) + 0.00046 1,2-Diacyl-3-beta-D-galactosyl-sn-glycerol (n-C18_3) + 0.002761 1,2-Diacyl-3-beta-D-galactosyl-sn-glycerol (n-C18_4) + 0.05087 Phosphatidylglycerol (dihexadecanoyl, n-C16_0) + 0.000867 Phosphatidylglycerol (dihexadec-9-enoyl, n-C16_1) + 0.001744 Phosphatidylglycerol (dioctadecanoyl, n-C18_0) + 0.003246 Phosphatidylglycerol (dioctadec-9-enoyl, n-C18_1) + 0.003246 Phosphatidylglycerol (dioctadec-enoyl, n-C18_1) + 0.032967 Phosphatidylglycerol (dioctadec-9-12-dienoyl, n-C18_2) + 6e-06 Phosphatidylglycerol (dioctadec-6-9-12-trienoyl, n-C18_3) + 0.008236 Phosphatidylglycerol (dioctadec-9-12-15-trienoyl, n-C18_3) + 6e-06 Phosphatidylglycerol (dioctadec-6-9-12-15-tetraenoyl, n-C18_4) + 0.151958 Sulfoquinovosyldiacylglycerol (n-C16_0) + 0.017555 Sulfoquinovosyldiacylglycerol (n-C16_1) + 0.003336 Sulfoquinovosyldiacylglycerol (n-C18_0) + 0.01952 Sulfoquinovosyldiacylglycerol (n-C18_1) + 0.01952 Sulfoquinovosyldiacylglycerol (n-C18_1) + 0.051887 Sulfoquinovosyldiacylglycerol (n-C18_2) + 0.001606 Sulfoquinovosyldiacylglycerol (n-C18_3) + 0.002224 Sulfoquinovosyldiacylglycerol (n-C18_3) + 6e-06 Sulfoquinovosyldiacylglycerol (n-C18_4) → Biomass Lipid  (cytosol)

2. BiomassMixo
   4.60008 Biomass Protein [cytosol] + 0.100827 Biomass DNA [cytosol] + 0.530238 Biomass RNA [cytosol] + 0.025228 Biomass Peptidoglycan [periplasm] + 0.025228 Biomass LPS [cytosol] + 0.157195 Biomass Lipid [cytosol] + 0.0684302 Biomass Soluble Pool [cytosol] + 0.232742 Biomass Ion [cytosol] + 0.0109472 Biomass Pigment [cytosol] + 16.8801 ATP [cytosol] + 12.28 H2O [cytosol] → 16.8801 ADP [cytosol] + 16.8801 H+ [cytosol] + 16.8725 Phosphate [cytosol]

3. BiomassHetero
   4.60008 Biomass Protein [cytosol] + 0.100827 Biomass DNA [cytosol] + 0.530238 Biomass RNA [cytosol] + 0.025228 Biomass Peptidoglycan [periplasm] + 0.025228 Biomass LPS [cytosol] + 0.157195 Biomass Lipid [cytosol] + 0.0684302 Biomass Soluble Pool [cytosol] + 0.232742 Biomass Ion [cytosol] + 0.0109472 Biomass Pigment [cytosol] + 17.7001 ATP [cytosol] + 13.1 H2O [cytosol] → 17.7001 ADP [cytosol] + 17.7001 H+ [cytosol] + 17.6925 Phosphate [cytosol]

4. BiomassAuto
   4.60008 Biomass Protein [cytosol] + 0.100827 Biomass DNA [cytosol] + 0.530238 Biomass RNA [cytosol] + 0.025228 Biomass Peptidoglycan [periplasm] + 0.025228 Biomass LPS [cytosol] + 0.157195 Biomass Lipid [cytosol] + 0.0684302 Biomass Soluble Pool [cytosol] + 0.232742 Biomass Ion [cytosol] + 0.0109472 Biomass Pigment [cytosol] + 0.21031 Biomass Glycogen [cytosol] + 31.8401 ATP [cytosol] + 27.24 H2O [cytosol] → 31.8401 ADP [cytosol] + 31.8401 H+ [cytosol] + 31.8325 Phosphate [cytosol]

5. BiomassGlycogen
   Glycogen → Biomass Glycogen  (cytosol)

6. DNA (cytosine-5-)-methyltransferase (DNAMT_syn)
   S-Adenosyl-L-methionine + DNA → H+ + S-Adenosyl-L-homocysteine + DNA 5-methylcytosine  (cytosol)

7. hydroxypyruvate reductase (NADH) (HPYRR2_syn)
   H+ + Nicotinamide adenine dinucleotide - reduced + Hydroxypyruvate → Nicotinamide adenine dinucleotide + (R)-Glycerate  (cytosol)

8. aldehyde dehydrogenase (acetaldehyde, NAD) (ALDD2xr)
   Nicotinamide adenine dinucleotide + H2O + Acetaldehyde ⇌ 2 H+ + Nicotinamide adenine dinucleotide - reduced + Acetate  (cytosol)

9. ornithine transacetylase reversible (ORNTACr)
   L-Glutamate + N2-Acetyl-L-ornithine ⇌ N-Acetyl-L-glutamate + Ornithine  (cytosol)

10. MNXR6118
   dTDPglucose ⇌ dTDPgalactose  (cytosol)

11. MNXR33817
   CTP + D-Glucose 1-phosphate + H+ → CDPglucose + Diphosphate  (cytosol)

12. acetohydroxy acid isomeroreductase (KARA1i)
   H+ + Nicotinamide adenine dinucleotide phosphate - reduced + (S)-2-Acetolactate → Nicotinamide adenine dinucleotide phosphate + (R)-2,3-Dihydroxy-3-methylbutanoate  (cytosol)

13. acetyl-CoA carboxylase, reversible reaction (ACCOACr)
   ATP + Acetyl-CoA + Bicarbonate ⇌ ADP + H+ + Malonyl-CoA + Phosphate  (cytosol)

14. BiomassSolubleP
   0.309673 Chlorophyll a + 0.0032588 5-Methyltetrahydrofolate + 0.000782257 Undecaprenyl diphosphate + 0.0985574 Spermidine + 0.0240303 Phylloquinone + 0.00143602 Succinyl-CoA + 0.00326318 5,10-Methylenetetrahydrofolate + 0.0032588 Reduced glutathione + 0.0032588 Heme O + 0.0032588 Heme A + 0.00326362 Protoheme + 0.00326318 Flavin adenine dinucleotide oxidized + 0.0032588 S-Adenosyl-L-methionine + 0.000652738 Nicotinamide adenine dinucleotide - reduced + 0.0261098 Nicotinamide adenine dinucleotide + 0.0048955 Nicotinamide adenine dinucleotide phosphate - reduced + 0.00163188 Nicotinamide adenine dinucleotide phosphate + 0.00407715 Acetyl-CoA + 0.000456918 Malonyl-CoA + 0.00244775 Coenzyme A + 0.00326362 Riboflavin + 0.0032588 Adenosylcobalamin + 0.486189 Putrescine + 0.0032588 10-Formyltetrahydrofolate + 0.00326362 5,6,7,8-Tetrahydrofolate + 0.0032588 chorismate → Biomass Soluble Pool  (cytosol)

15. B-ketotiolase (BKTIO_syn)
   2 Acetyl-CoA → Acetoacetyl-CoA + Coenzyme A  (cytosol)

16. thiamine-phosphate kinase (TMPKr)
   ATP + Thiamin monophosphate ⇌ ADP + Thiamine diphosphate  (cytosol)

17. MNXR7081
   5-Guanidino-2-oxopentanoate → 4-Guanidinobutanal + CO2  (cytosol)

18. 1-(5-phosphoribosyl)-5-[(5-phosphoribosylamino)methylideneamino)imidazole-4-carboxamide isomerase (irreversible) (PRMICIi)
   1-(5-Phosphoribosyl)-5-[(5-phosphoribosylamino)methylideneamino]imidazole-4-carboxamide → 5-[(5-phospho-1-deoxyribulos-1-ylamino)methylideneamino]-1-(5-phosphoribosyl)imidazole-4-carboxamide  (cytosol)

19. ferredoxin_thioredoxin reductase (FTR), EC 1.8.7.2
   2 H+ + 2 Reduced ferredoxin + Oxidized thioredoxin → 2 Oxidized ferredoxin + Reduced thioredoxin  (cytosol)

20. 23BDD
   R-Acetoin + Nicotinamide adenine dinucleotide phosphate - reduced + H+ ⇌ Nicotinamide adenine dinucleotide phosphate + butane-2,3-diol  (cytosol)

21. ketol-acid reductoisomerase (2-Aceto-2-hydroxybutanoate) (KARA2i)
   H+ + Nicotinamide adenine dinucleotide phosphate - reduced + (S)-2-Aceto-2-hydroxybutanoate → Nicotinamide adenine dinucleotide phosphate + (R)-2,3-Dihydroxy-3-methylpentanoate  (cytosol)

22. MNXR15637
   5,10-Methenyltetrahydrofolate + N1-(5-Phospho-D-ribosyl)glycinamide + H2O → 2 H+ + 5,6,7,8-Tetrahydrofolate + N2-Formyl-N1-(5-phospho-D-ribosyl)glycinamide  (cytosol)

23. MNXR33992
   H2O + L-Glutamate + H+ + 2,3,4,5-Tetrahydrodipicolinate → LL-2,6-Diaminoheptanedioate + 2-Oxoglutarate  (cytosol)

24. ACONT1
   Citrate ⇌ H2O + cis-Aconitate  (cytosol)

25. ACONT2
   cis-Aconitate + H2O ⇌ Isocitrate  (cytosol)

26. shikimate dehydrogenase (SHK3D)
   H+ + Nicotinamide adenine dinucleotide phosphate - reduced + 3-Dehydroshikimate → Nicotinamide adenine dinucleotide phosphate + Shikimate  (cytosol)

27. Glycolate oxidase (nadh) (GLYCTO_syn)
   Nicotinamide adenine dinucleotide + Glycolate → H+ + Nicotinamide adenine dinucleotide - reduced + Glyoxylate  (cytosol)

28. serine-glyoxilate aminotransferase(2) (SPT_syn2)
   L-Alanine + Glyoxylate ⇌ Pyruvate + Glycine  (cytosol)

29. BiomassProtein
   0.0849442 L-Alanine + 0.050423 L-Arginine + 0.0405602 L-Asparagine + 0.050323 L-Aspartate + 0.00996374 L-Cysteine + 0.0556556 L-Glutamine + 0.0605881 L-Glutamate + 0.0738726 Glycine + 0.018619 L-Histidine + 0.0628011 L-Isoleucine + 0.114131 L-Leucine + 0.0418688 L-Lysine + 0.0196255 L-Methionine + 0.040158 L-Phenylalanine + 0.0513274 L-Proline + 0.0580707 L-Serine + 0.0549512 L-Threonine + 0.0154991 L-Tryptophan + 0.0291865 L-Tyrosine + 0.0674315 L-Valine + 4.32 ATP + 4.32 H2O → 4.32 ADP + 4.32 Phosphate + 4.32 H+ + Biomass Protein  (cytosol)

30. L-alanine dehydrogenase (ALAD_syn)
   H+ + Nicotinamide adenine dinucleotide - reduced + Pyruvate + Ammonium → Nicotinamide adenine dinucleotide + H2O + L-Alanine  (cytosol)

31. Acetyl-CoA ACP transacylase (ACOATA_syn)
   acyl carrier protein + Acetyl-CoA ⇌ Coenzyme A + Acetyl-ACP  (cytosol)

32. Glucose-6-phosphate isomerase (2) (PGI2)
   D-Glucose 6-phosphate ⇌ D-Fructose 6-phosphate  (cytosol)

33. protochlorophyllide oxidoreductase (POR)
   H+ + Nicotinamide adenine dinucleotide phosphate - reduced + Protochlorophyllide → Nicotinamide adenine dinucleotide phosphate + Chlorophyllide a  (cytosol)

34. BiomassIon
   0.726986 potassium + 0.0488094 Ammonium + 0.0325395 magnesium + 0.0193863 Calcium + 0.0292857 Fe2+ + 0.0292857 Fe3+ + 0.0129242 Cu2+ + 0.0130144 Mn2+ + 0.0130157 Molybdate + 0.0130157 Co2+ + 0.0129242 Zinc + 0.0162712 Sulfate + 0.0162712 Phosphate + 0.0162712 Sodium → Biomass Ion  (cytosol)

35. dihydoorotic acid dehydrogenase (DHORD)
   O2 + (S)-Dihydroorotate ⇌ Hydrogen peroxide + Orotate  (cytosol)

36. threonine-phosphate synthase (THRPS)
   ATP + L-Threonine → ADP + H+ + L-Threonine O-3-phosphate  (cytosol)

37. 3-phosphoshikimate 1-carboxyvinyltransferase, irreversible (PSCVTi)
   Phosphoenolpyruvate + Shikimate 5-phosphate → Phosphate + 5-O-(1-Carboxyvinyl)-3-phosphoshikimate  (cytosol)

38. BiomassDNA
   0.260952 dATP + 0.23825 dCTP + 0.238944 dGTP + 0.261854 dTTP + 3.36 ATP + 3.36 H2O → 3.36 ADP + 3.36 Phosphate + 3.36 H+ + Diphosphate + Biomass DNA  (cytosol)

39. L-Arginine deiminase (ARGD)
   H2O + L-Arginine → Ammonium + L-Citrulline  (cytosol)

40. BiomassRNA
   2.66686 ATP + 0.259035 UTP + 0.234046 CTP + 0.250058 GTP + 2.41 H2O → 2.41 ADP + 2.41 Phosphate + 2.41 H+ + Diphosphate + Biomass RNA  (cytosol)

41. O-Acetyl-L-homoserine acetate-lyase (adding methanethiol) (METACH)
   Hydrogen sulfide + O Acetyl L homoserine → H+ + Acetate + L-Homocysteine  (cytosol)

42. BiomassLPS
   Lipid A Disaccharide → Biomass LPS  (cytosol)

43. 3-hydroxyisobutyrate dehydrogenase (HIBD_syn)
   Nicotinamide adenine dinucleotide + 3-Hydroxy-2-methylpropanoate → H+ + Nicotinamide adenine dinucleotide - reduced + (S)-Methylmalonate semialdehyde  (cytosol)

44. BiomassPigment
   0.147453 gamma-Carotene + 0.31261 beta-Carotene + 0.265419 Zeaxanthin + 0.230031 Echinenone + 0.00132253 gamma-Tocopherol + 0.0240463 alpha-Tocopherol + 0.0204399 delta-Tocopherol + 0.00132253 beta-Tocopherol → Biomass Pigment  (cytosol)

45. deoxyadenylate kinase (ADK_syn)
   ATP + dAMP ⇌ ADP + dADP  (cytosol)

46. glyceraldehyde-3-phosphate dehydrogenase (GAPDi)
   Nicotinamide adenine dinucleotide + Phosphate + Glyceraldehyde 3-phosphate → H+ + Nicotinamide adenine dinucleotide - reduced + 3-Phospho-D-glyceroyl phosphate  (cytosol)

47. dethiobiotin synthase (DBTSr)
   ATP + CO2 + 7,8-Diaminononanoate ⇌ ADP + 3 H+ + Phosphate + Dethiobiotin  (cytosol)